One subsystem of AGORA2 Bradyrhizobium japonicum USDA 6, a genome-scale metabolic model of Bradyrhizobium japonicum USDA 6, version 2.01: 295 reactions (part 1 of 2).

reaction | equation | compartment | EC | gene rule | PMID
2-Demethylmenaquinone 8 diffusion extracellular to periplasm | 2-Demethylmenaquinone 8 [extracellular space] ⇌ 2-Demethylmenaquinone 8 [periplasm] | several | - | - | -
2-Demethylmenaquinone 8 uptake via ABC transporter, periplasmatic | 2-Demethylmenaquinone 8 [periplasm] + ATP [cytosol] + Water [cytosol] → 2-Demethylmenaquinone 8 [cytosol] + ADP [cytosol] + proton [cytosol] + hydrogenphosphate [cytosol] | several | - | - | -
2-Hydroxyphenylacetate diffusion extracellular to periplasm | 2-Hydroxyphenylacetate [extracellular space] ⇌ 2-Hydroxyphenylacetate [periplasm] | several | - | - | -
2-Hydroxyphenylacetate transport in via proton symport reversible, periplasmatic | 2-Hydroxyphenylacetate [periplasm] + proton [periplasm] ⇌ 2-Hydroxyphenylacetate [cytosol] + proton [cytosol] | several | - | - | -
L-dopa diffusion extracellular to periplasm | L-dopa [extracellular space] ⇌ L-dopa [periplasm] | several | - | - | -
L-Dopa transport in via proton symport, periplasmatic | L-dopa [periplasm] + proton [periplasm] → L-dopa [cytosol] + proton [cytosol] | several | - | - | -
3-methyl-2-oxopentanoate diffusion extracellular to periplasm | 3-methyl-2-oxopentanoate [extracellular space] ⇌ 3-methyl-2-oxopentanoate [periplasm] | several | - | - | -
3-Methyl-2-oxopentanoate transport via proton symport reversible, periplasmatic | 3-methyl-2-oxopentanoate [periplasm] + proton [periplasm] ⇌ 3-methyl-2-oxopentanoate [cytosol] + proton [cytosol] | several | - | - | -
4-Aminobenzoate diffusion extracellular to periplasm | 4-Aminobenzoate [extracellular space] ⇌ 4-Aminobenzoate [periplasm] | several | - | - | -
4-aminobenzoic acid transport via proton symport, periplasmatic | 4-Aminobenzoate [periplasm] + proton [periplasm] → 4-Aminobenzoate [cytosol] + proton [cytosol] | several | - | - | -
(4-hydroxyphenyl)acetaldehyde diffusion extracellular to periplasm | (4-hydroxyphenyl)acetaldehyde [extracellular space] ⇌ (4-hydroxyphenyl)acetaldehyde [periplasm] | several | - | - | -
(4-hydroxyphenyl)acetaldehyde transport in via proton symport reversible, periplasmatic | (4-hydroxyphenyl)acetaldehyde [periplasm] + proton [periplasm] ⇌ (4-hydroxyphenyl)acetaldehyde [cytosol] + proton [cytosol] | several | - | - | -
5-Fluorouracil diffusion extracellular to periplasm | 5-Fluorouracil [extracellular space] ⇌ 5-Fluorouracil [periplasm] | several | - | - | -
5-Fluorouracil transport via Faciliated Diffusion, periplasmatic | 5-Fluorouracil [periplasm] ⇌ 5-Fluorouracil [cytosol] | several | - | - | -
5-hydroxy-L-tryptophan diffusion extracellular to periplasm | 5-hydroxy-L-tryptophan [extracellular space] ⇌ 5-hydroxy-L-tryptophan [periplasm] | several | - | - | -
L-Dopa transport in via proton symport, periplasmatic | 5-hydroxy-L-tryptophan [periplasm] + proton [periplasm] → 5-hydroxy-L-tryptophan [cytosol] + proton [cytosol] | several | - | - | -
N-acetyl-D-glucosamine diffusion extracellular to periplasm | N-acetyl-D-glucosamine [extracellular space] ⇌ N-acetyl-D-glucosamine [periplasm] | several | - | - | -
N-Acetyl-D-glucosamine transport via PEP:Pyr PTS, periplasmatic | N-acetyl-D-glucosamine [periplasm] + Phosphoenolpyruvate [cytosol] → N-acetyl-D-glucosamine 6-phosphate(2-) [cytosol] + Pyruvate [cytosol] | several | - | - | -
acetate diffusion extracellular to periplasm | Acetate [extracellular space] ⇌ Acetate [periplasm] | several | - | - | -
acetate transporter, periplasmatic | Acetate [periplasm] ⇌ Acetate [cytosol] | several | - | - | -
2-Oxoglutarate diffusion extracellular to periplasm | 2-Oxoglutarate [extracellular space] ⇌ 2-Oxoglutarate [periplasm] | several | - | - | -
2-oxoglutarate reversible transport via symport, periplasmatic | 2-Oxoglutarate [periplasm] + proton [periplasm] ⇌ 2-Oxoglutarate [cytosol] + proton [cytosol] | several | - | - | -
L-alanyl-L-aspartate diffusion extracellular to periplasm | L-alanyl-L-aspartate [extracellular space] ⇌ L-alanyl-L-aspartate [periplasm] | several | - | - | -
L-alanyl-L-aspartate transport via ABC system, periplasmatic | L-alanyl-L-aspartate [periplasm] + ATP [cytosol] + Water [cytosol] → ADP [cytosol] + L-alanyl-L-aspartate [cytosol] + proton [cytosol] + hydrogenphosphate [cytosol] | several | - | - | -
L-alanyl-L-glutamine diffusion extracellular to periplasm | L-alanyl-L-glutamine [extracellular space] ⇌ L-alanyl-L-glutamine [periplasm] | several | - | - | -
L-alanyl-L-glutamine transport via ABC system, periplasmatic | L-alanyl-L-glutamine [periplasm] + ATP [cytosol] + Water [cytosol] → ADP [cytosol] + L-alanyl-L-glutamine [cytosol] + proton [cytosol] + hydrogenphosphate [cytosol] | several | - | - | -
L-alanyl-L-glutamate diffusion extracellular to periplasm | L-alanyl-L-glutamate [extracellular space] ⇌ L-alanyl-L-glutamate [periplasm] | several | - | - | -
L-alanyl-L-glutamate transport via ABC system, periplasmatic | L-alanyl-L-glutamate [periplasm] + ATP [cytosol] + Water [cytosol] → ADP [cytosol] + L-alanyl-L-glutamate [cytosol] + proton [cytosol] + hydrogenphosphate [cytosol] | several | - | - | -
L-alanylglycine diffusion extracellular to periplasm | L-alanylglycine [extracellular space] ⇌ L-alanylglycine [periplasm] | several | - | - | -
L-alanylglycine transport via ABC system, periplasmatic | L-alanylglycine [periplasm] + ATP [cytosol] + Water [cytosol] → ADP [cytosol] + L-alanylglycine [cytosol] + proton [cytosol] + hydrogenphosphate [cytosol] | several | - | - | -
L-alanyl-L-histidine diffusion extracellular to periplasm | L-alanyl-L-histidine [extracellular space] ⇌ L-alanyl-L-histidine [periplasm] | several | - | - | -
L-alanyl-L-histidine transport via ABC system, periplasmatic | L-alanyl-L-histidine [periplasm] + ATP [cytosol] + Water [cytosol] → ADP [cytosol] + L-alanyl-L-histidine [cytosol] + proton [cytosol] + hydrogenphosphate [cytosol] | several | - | - | -
L-alanyl-L-leucine diffusion extracellular to periplasm | L-alanyl-L-leucine [extracellular space] ⇌ L-alanyl-L-leucine [periplasm] | several | - | - | -
L-alanyl-L-leucine transport via ABC system, periplasmatic | L-alanyl-L-leucine [periplasm] + ATP [cytosol] + Water [cytosol] → ADP [cytosol] + L-alanyl-L-leucine [cytosol] + proton [cytosol] + hydrogenphosphate [cytosol] | several | - | - | -
L-alanyl-L-threonine diffusion extracellular to periplasm | L-alanyl-L-threonine [extracellular space] ⇌ L-alanyl-L-threonine [periplasm] | several | - | - | -
L-alanyl-L-threonine transport via ABC system, periplasmatic | L-alanyl-L-threonine [periplasm] + ATP [cytosol] + Water [cytosol] → ADP [cytosol] + L-alanyl-L-threonine [cytosol] + proton [cytosol] + hydrogenphosphate [cytosol] | several | - | - | -
D-Arabinose diffusion extracellular to periplasm | D-Arabinose [extracellular space] ⇌ D-Arabinose [periplasm] | several | - | - | -
D-Arabinose transport via proton symport, periplasmatic | D-Arabinose [periplasm] + proton [periplasm] ⇌ D-Arabinose [cytosol] + proton [cytosol] | several | - | - | -
L-arabinose diffusion extracellular to periplasm | L-arabinose [extracellular space] ⇌ L-arabinose [periplasm] | several | - | - | -
L-arabinose transport via ABC system, periplasmatic | L-arabinose [periplasm] + ATP [cytosol] + Water [cytosol] → ADP [cytosol] + L-arabinose [cytosol] + proton [cytosol] + hydrogenphosphate [cytosol] | several | 3.6.3.17 | - | -
Arbutin diffusion extracellular to periplasm | Arbutin [extracellular space] ⇌ Arbutin [periplasm] | several | - | - | -
arbutin transport via PEP:Pyr PTS, periplasmatic | Arbutin [periplasm] + Phosphoenolpyruvate [cytosol] → Arbutin 6-phosphate [cytosol] + Pyruvate [cytosol] | several | - | - | -
arsenite diffusion extracellular to periplasm | arsenite [extracellular space] ⇌ arsenite [periplasm] | several | - | - | -
arsenite transport via diffusion, periplasmatic | arsenite [periplasm] ⇌ arsenite [cytosol] | several | - | - | -
arsenate diffusion extracellular to periplasm | arsenate [extracellular space] ⇌ arsenate [periplasm] | several | - | - | -
Arsenate transport via permease, periplasmatic | arsenate [periplasm] ⇌ arsenate [cytosol] | several | - | - | -
L-aspartate diffusion extracellular to periplasm | L-aspartate [extracellular space] ⇌ L-aspartate [periplasm] | several | - | - | -
L-aspartate transport via ABC system, periplasmatic | L-aspartate [periplasm] + ATP [cytosol] + Water [cytosol] → ADP [cytosol] + L-aspartate [cytosol] + proton [cytosol] + hydrogenphosphate [cytosol] | several | 3.6.3.21 | - | -
(R)-3-hydroxybutyrate diffusion extracellular to periplasm | (R)-3-hydroxybutyrate [extracellular space] ⇌ (R)-3-hydroxybutyrate [periplasm] | several | - | - | -
Transport of (R)-3-hydroxybutanoate [extraorganism-cytosol](passive), periplasmatic | (R)-3-hydroxybutyrate [periplasm] ⇌ (R)-3-hydroxybutyrate [cytosol] | several | - | - | -
Biotin diffusion extracellular to periplasm | Biotin [extracellular space] ⇌ Biotin [periplasm] | several | - | - | -
Biotin transport via ABC system, periplasmatic | ATP [cytosol] + Biotin [periplasm] + Water [cytosol] → ADP [cytosol] + Biotin [cytosol] + proton [cytosol] + hydrogenphosphate [cytosol] | several | - | - | -
butanesulfonate diffusion extracellular to periplasm | butanesulfonate [extracellular space] ⇌ butanesulfonate [periplasm] | several | - | - | -
butanesulfonate transport via ABC system, periplasmatic | ATP [cytosol] + butanesulfonate [periplasm] + Water [cytosol] → ADP [cytosol] + butanesulfonate [cytosol] + proton [cytosol] + hydrogenphosphate [cytosol] | several | - | - | -
butyrate diffusion extracellular to periplasm | Butyrate [extracellular space] ⇌ Butyrate [periplasm] | several | - | - | -
Butyrate transport via proton symport, periplasmatic | Butyrate [periplasm] + proton [periplasm] → Butyrate [cytosol] + proton [cytosol] | several | - | - | -
Benzamide transport via proton symport, periplasm | Benzamide [periplasm] + proton [periplasm] ⇌ Benzamide [cytosol] + proton [cytosol] | several | - | - | -
beta-glucuronidase reaction product export Benzoate, periplasmatic | benzoate [cytosol] → benzoate [periplasm] | several | - | - | -
benzoate diffusion extracellular to periplasm | benzoate [extracellular space] ⇌ benzoate [periplasm] | several | - | - | -
calcium(2+) diffusion extracellular to periplasm | calcium(2+) [extracellular space] ⇌ calcium(2+) [periplasm] | several | 3.6.3.8 | - | -
Calcium transport via proton antiport, irreversible, periplasmatic | calcium(2+) [periplasm] + proton [cytosol] → calcium(2+) [cytosol] + proton [periplasm] | several | - | - | -
Cob(I)alamin diffusion extracellular to periplasm | Cob(I)alamin [extracellular space] ⇌ Cob(I)alamin [periplasm] | several | - | - | -
Cob(1)alamin transport via ABC system, periplasmatic | ATP [cytosol] + Cob(I)alamin [periplasm] + Water [cytosol] → ADP [cytosol] + Cob(I)alamin [cytosol] + proton [cytosol] + hydrogenphosphate [cytosol] | several | 3.6.3.33 | - | -
cadmium transport out via ABC system, periplasmatic | ATP [cytosol] + Cadmium [cytosol] + Water [cytosol] → ADP [cytosol] + Cadmium [periplasm] + proton [cytosol] + hydrogenphosphate [cytosol] | several | - | - | -
cadmium transport out via antiport, reversible, periplasmatic | Cadmium [cytosol] + proton [periplasm] + potassium [periplasm] ⇌ Cadmium [periplasm] + proton [cytosol] + potassium [cytosol] | several | - | - | -
Cadmium diffusion extracellular to periplasm | Cadmium [extracellular space] ⇌ Cadmium [periplasm] | several | - | - | -
potassium transport via uniport reversible (facilitated diffusion), periplasmatic | potassium [periplasm] ⇌ potassium [cytosol] | several | - | - | -
ZN2t4, periplasmatic | proton [periplasm] + potassium [periplasm] + Zinc [cytosol] ⇌ proton [cytosol] + potassium [cytosol] + Zinc [periplasm] | several | - | - | -
Zinc diffusion extracellular to periplasm | Zinc [extracellular space] ⇌ Zinc [periplasm] | several | - | - | -
zinc transport via ABC system, periplasmatic | ATP [cytosol] + Water [cytosol] + Zinc [periplasm] → ADP [cytosol] + proton [cytosol] + hydrogenphosphate [cytosol] + Zinc [cytosol] | several | 3.6.3.5 | - | -
L-cysteinylglycine diffusion extracellular to periplasm | L-cysteinylglycine [extracellular space] ⇌ L-cysteinylglycine [periplasm] | several | - | - | -
L-cysteinylglycine transport via ABC system, periplasmatic | ATP [cytosol] + L-cysteinylglycine [periplasm] + Water [cytosol] → ADP [cytosol] + L-cysteinylglycine [cytosol] + proton [cytosol] + hydrogenphosphate [cytosol] | several | - | - | -
Citrate diffusion extracellular to periplasm | Citrate [extracellular space] ⇌ Citrate [periplasm] | several | - | - | -
Citrate transport via succinate antiport, periplasmatic | Citrate [periplasm] + Succinate [cytosol] ⇌ Citrate [cytosol] + Succinate [periplasm] | several | - | - | -
succinate transport via proton symport, periplasmatic | proton [periplasm] + Succinate [periplasm] ⇌ proton [cytosol] + Succinate [cytosol] | several | - | - | -
Succinate diffusion extracellular to periplasm | Succinate [extracellular space] ⇌ Succinate [periplasm] | several | - | - | -
Chloride diffusion extracellular to periplasm | Chloride [extracellular space] ⇌ Chloride [periplasm] | several | - | - | -
Major Facilitator(MFS) TCDB:2.A.1.14.6, periplasmatic | Chloride [periplasm] ⇌ Chloride [cytosol] | several | - | - | -
carbon dioxide diffusion extracellular to periplasm | Carbon dioxide [extracellular space] ⇌ Carbon dioxide [periplasm] | several | - | - | -
CO2 Transporter via Diffusion, periplasmatic | Carbon dioxide [periplasm] ⇌ Carbon dioxide [cytosol] | several | - | - | -
Co2+ diffusion extracellular to periplasm | Co2+ [extracellular space] ⇌ Co2+ [periplasm] | several | - | - | -
cobalt transport in/out via permease (no H+), periplasmatic | Co2+ [cytosol] ⇌ Co2+ [periplasm] | several | - | - | -
Cu2+ diffusion extracellular to periplasm | Cu2+ [extracellular space] ⇌ Cu2+ [periplasm] | several | - | - | -
Copper transport via ABC system, periplasmatic | ATP [cytosol] + Cu2+ [periplasm] + Water [cytosol] → ADP [cytosol] + Cu2+ [cytosol] + proton [cytosol] + hydrogenphosphate [cytosol] | several | - | - | -
Copper export via ATPase, periplasmatic | ATP [cytosol] + Cu2+ [cytosol] + Water [cytosol] → ADP [cytosol] + Cu2+ [periplasm] + proton [cytosol] + hydrogenphosphate [cytosol] | several | - | - | -
diacetyl transport out via proton antiport, periplasmatic | Diacetyl [cytosol] + proton [periplasm] → Diacetyl [periplasm] + proton [cytosol] | several | - | - | -
Diacetyl diffusion extracellular to periplasm | Diacetyl [extracellular space] ⇌ Diacetyl [periplasm] | several | - | - | -
2,3-dihydroxicinnamic acid diffusion extracellular to periplasm | 2,3-dihydroxicinnamic acid [extracellular space] ⇌ 2,3-dihydroxicinnamic acid [periplasm] | several | - | - | -
2,3-dihydroxicinnamic acid transport in via proton symport reversible, periplasmatic | 2,3-dihydroxicinnamic acid [periplasm] + proton [periplasm] ⇌ 2,3-dihydroxicinnamic acid [cytosol] + proton [cytosol] | several | - | - | -
3-(2,3-Dihydroxyphenyl)propanoate diffusion extracellular to periplasm | 3-(2,3-Dihydroxyphenyl)propanoate [extracellular space] ⇌ 3-(2,3-Dihydroxyphenyl)propanoate [periplasm] | several | - | - | -
3-(2,3-Dihydroxyphenyl)propanoate transport in via proton symport reversible, periplasmatic | 3-(2,3-Dihydroxyphenyl)propanoate [periplasm] + proton [periplasm] ⇌ 3-(2,3-Dihydroxyphenyl)propanoate [cytosol] + proton [cytosol] | several | - | - | -
Dopamine transport out via proton symport, periplasmatic | Dopamine [cytosol] + proton [cytosol] → Dopamine [periplasm] + proton [periplasm] | several | - | - | -
Dopamine diffusion extracellular to periplasm | Dopamine [extracellular space] ⇌ Dopamine [periplasm] | several | - | - | -
2-deoxy-D-ribose diffusion extracellular to periplasm | 2-deoxy-D-ribose [extracellular space] ⇌ 2-deoxy-D-ribose [periplasm] | several | - | - | -
Deoxyribose transport via ABC system, periplasmatic | ATP [cytosol] + 2-deoxy-D-ribose [periplasm] + Water [cytosol] → ADP [cytosol] + 2-deoxy-D-ribose [cytosol] + proton [cytosol] + hydrogenphosphate [cytosol] | several | - | - | -
ethanesulfonate diffusion extracellular to periplasm | ethanesulfonate [extracellular space] ⇌ ethanesulfonate [periplasm] | several | - | - | -
ethanesulfonate transport via ABC system, periplasmatic | ATP [cytosol] + ethanesulfonate [periplasm] + Water [cytosol] → ADP [cytosol] + ethanesulfonate [cytosol] + proton [cytosol] + hydrogenphosphate [cytosol] | several | - | - | -
5-Fluorocytosine diffusion extracellular to periplasm | 5-Fluorocytosine [extracellular space] ⇌ 5-Fluorocytosine [periplasm] | several | - | - | -
5-fluorocytosine transport via Faciliated Diffusion, periplasmatic | 5-Fluorocytosine [periplasm] ⇌ 5-Fluorocytosine [cytosol] | several | - | - | -
Fe2+ diffusion extracellular to periplasm | Fe2+ [extracellular space] ⇌ Fe2+ [periplasm] | several | - | - | -
iron (II) transport via ABC system, periplasmatic | ATP [cytosol] + Fe2+ [periplasm] + Water [cytosol] → ADP [cytosol] + Fe2+ [cytosol] + proton [cytosol] + hydrogenphosphate [cytosol] | several | - | - | -
Fe3+ diffusion extracellular to periplasm | Fe3+ [extracellular space] ⇌ Fe3+ [periplasm] | several | - | - | -
iron (III) transport via ABC system, periplasmatic | ATP [cytosol] + Fe3+ [periplasm] + Water [cytosol] → ADP [cytosol] + Fe3+ [cytosol] + proton [cytosol] + hydrogenphosphate [cytosol] | several | 3.6.3.30 | - | -
D-Fructose diffusion extracellular to periplasm | D-Fructose [extracellular space] ⇌ D-Fructose [periplasm] | several | - | - | -
D-fructose transport via PEP:Pyr PTS, periplasmatic | D-Fructose [periplasm] + Phosphoenolpyruvate [cytosol] → D-Fructose 1-phosphate [cytosol] + Pyruvate [cytosol] | several | - | - | -
Fumarate diffusion extracellular to periplasm | Fumarate [extracellular space] ⇌ Fumarate [periplasm] | several | - | - | -
fumarate reversible transport via symport, periplasmatic | Fumarate [periplasm] + proton [periplasm] ⇌ Fumarate [cytosol] + proton [cytosol] | several | - | - | -
D-Galactarate diffusion extracellular to periplasm | D-Galactarate [extracellular space] ⇌ D-Galactarate [periplasm] | several | - | - | -
galactarate transport in via proton symport, periplasmatic | D-Galactarate [periplasm] + proton [periplasm] ⇌ D-Galactarate [cytosol] + proton [cytosol] | several | - | - | -
galactitol diffusion extracellular to periplasm | galactitol [extracellular space] ⇌ galactitol [periplasm] | several | - | - | -
Galactitol transport via PEP:Pyr PTS, periplasmatic | galactitol [periplasm] + Phosphoenolpyruvate [cytosol] → Galactitol 1-phosphate [cytosol] + Pyruvate [cytosol] | several | - | - | -
D-Galactose diffusion extracellular to periplasm | D-Galactose [extracellular space] ⇌ D-Galactose [periplasm] | several | - | - | -
D-galactose transport via ABC system, periplasmatic | ATP [cytosol] + D-Galactose [periplasm] + Water [cytosol] → ADP [cytosol] + D-Galactose [cytosol] + proton [cytosol] + hydrogenphosphate [cytosol] | several | 3.6.3.17 | - | -
D-Glucosamine diffusion extracellular to periplasm | D-Glucosamine [extracellular space] ⇌ D-Glucosamine [periplasm] | several | - | - | -
D-glucosamine transport via PEP:Pyr PTS, periplasmatic | D-Glucosamine [periplasm] + Phosphoenolpyruvate [cytosol] → D-Glucosamine 6-phosphate [cytosol] + Pyruvate [cytosol] | several | - | - | -
D-gluconate diffusion extracellular to periplasm | D-gluconate [extracellular space] ⇌ D-gluconate [periplasm] | several | - | - | -
D-gluconate transport via proton symport, reversible, periplasmatic | D-gluconate [periplasm] + proton [periplasm] ⇌ D-gluconate [cytosol] + proton [cytosol] | several | - | - | -
D-glucarate(2-) diffusion extracellular to periplasm | D-glucarate(2-) [extracellular space] ⇌ D-glucarate(2-) [periplasm] | several | - | - | -
glucarate transport in via proton symport, periplasmatic | D-glucarate(2-) [periplasm] + proton [periplasm] ⇌ D-glucarate(2-) [cytosol] + proton [cytosol] | several | - | - | -
D-glucose diffusion extracellular to periplasm | D-glucose [extracellular space] ⇌ D-glucose [periplasm] | several | - | - | -
D-glucose transport via ABC system, periplasmatic | ATP [cytosol] + D-glucose [periplasm] + Water [cytosol] → ADP [cytosol] + D-glucose [cytosol] + proton [cytosol] + hydrogenphosphate [cytosol] | several | 3.6.3.17 | - | -
D-glucose transport via PEP:Pyr PTS, periplasmatic | D-glucose [periplasm] + Phosphoenolpyruvate [cytosol] → D-Glucose 6-phosphate [cytosol] + Pyruvate [cytosol] | several | - | - | -
L-glutamate diffusion extracellular to periplasm | L-glutamate [extracellular space] ⇌ L-glutamate [periplasm] | several | - | - | -
L-glutamate transport via ABC system, periplasmatic | ATP [cytosol] + L-glutamate [periplasm] + Water [cytosol] → ADP [cytosol] + L-glutamate [cytosol] + proton [cytosol] + hydrogenphosphate [cytosol] | several | 3.6.3.21 | - | -
Glycyl-L-asparagine diffusion extracellular to periplasm | Glycyl-L-asparagine [extracellular space] ⇌ Glycyl-L-asparagine [periplasm] | several | - | - | -
Glycyl-L-asparagine transport via ABC system, periplasmatic | ATP [cytosol] + Glycyl-L-asparagine [periplasm] + Water [cytosol] → ADP [cytosol] + Glycyl-L-asparagine [cytosol] + proton [cytosol] + hydrogenphosphate [cytosol] | several | - | - | -
Glycyl-L-aspartate diffusion extracellular to periplasm | Glycyl-L-aspartate [extracellular space] ⇌ Glycyl-L-aspartate [periplasm] | several | - | - | -
Glycyl-L-aspartate transport via ABC system, periplasmatic | ATP [cytosol] + Glycyl-L-aspartate [periplasm] + Water [cytosol] → ADP [cytosol] + Glycyl-L-aspartate [cytosol] + proton [cytosol] + hydrogenphosphate [cytosol] | several | - | - | -
glycine betaine diffusion extracellular to periplasm | glycine betaine [extracellular space] ⇌ glycine betaine [periplasm] | several | - | - | -
Glycine betaine transport via ABC system, periplasmatic | ATP [cytosol] + glycine betaine [periplasm] + Water [cytosol] → ADP [cytosol] + glycine betaine [cytosol] + proton [cytosol] + hydrogenphosphate [cytosol] | several | - | - | -
Glycerol 3-phosphate diffusion extracellular to periplasm | Glycerol 3-phosphate [extracellular space] ⇌ Glycerol 3-phosphate [periplasm] | several | - | - | -
sn-Glycerol 3-phosphate transport via ABC system, periplasmatic | ATP [cytosol] + Glycerol 3-phosphate [periplasm] + Water [cytosol] → ADP [cytosol] + Glycerol 3-phosphate [cytosol] + proton [cytosol] + hydrogenphosphate [cytosol] | several | 3.6.3.20 | - | -
Gly-Cys diffusion extracellular to periplasm | Gly-Cys [extracellular space] ⇌ Gly-Cys [periplasm] | several | - | - | -
Gly-Cys ABC transporter, periplasmatic | ATP [cytosol] + Gly-Cys [periplasm] + Water [cytosol] → ADP [cytosol] + Gly-Cys [cytosol] + proton [cytosol] + hydrogenphosphate [cytosol] | several | - | - | -
Glycerol diffusion extracellular to periplasm | Glycerol [extracellular space] ⇌ Glycerol [periplasm] | several | - | - | -
Glycerol Transport via Channel, periplasmatic | Glycerol [cytosol] ⇌ Glycerol [periplasm] | several | - | - | -
Glycyl-L-glutamine diffusion extracellular to periplasm | Glycyl-L-glutamine [extracellular space] ⇌ Glycyl-L-glutamine [periplasm] | several | - | - | -
Glycyl-L-glutamine transport via ABC system, periplasmatic | ATP [cytosol] + Glycyl-L-glutamine [periplasm] + Water [cytosol] → ADP [cytosol] + Glycyl-L-glutamine [cytosol] + proton [cytosol] + hydrogenphosphate [cytosol] | several | - | - | -
Glycyl-L-glutamate diffusion extracellular to periplasm | Glycyl-L-glutamate [extracellular space] ⇌ Glycyl-L-glutamate [periplasm] | several | - | - | -
Glycyl-L-glutamate transport via ABC system, periplasmatic | ATP [cytosol] + Glycyl-L-glutamate [periplasm] + Water [cytosol] → ADP [cytosol] + Glycyl-L-glutamate [cytosol] + proton [cytosol] + hydrogenphosphate [cytosol] | several | - | - | -
Glycylleucine diffusion extracellular to periplasm | Glycylleucine [extracellular space] ⇌ Glycylleucine [periplasm] | several | - | - | -
Transport of Glycylleucine by the Apical Pept1 Amino Acid Transporters, periplasmatic | Glycylleucine [periplasm] + proton [periplasm] → Glycylleucine [cytosol] + proton [cytosol] | several | - | - | -
Glycyl-L-methionine diffusion extracellular to periplasm | Glycyl-L-methionine [extracellular space] ⇌ Glycyl-L-methionine [periplasm] | several | - | - | -
Glycyl-L-methionine transport via ABC system, periplasmatic | ATP [cytosol] + Glycyl-L-methionine [periplasm] + Water [cytosol] → ADP [cytosol] + Glycyl-L-methionine [cytosol] + proton [cytosol] + hydrogenphosphate [cytosol] | several | - | - | -
Glycylphenylalanine diffusion extracellular to periplasm | Glycylphenylalanine [extracellular space] ⇌ Glycylphenylalanine [periplasm] | several | - | - | -

Subsystem: Transport, periplasmatic